# De Novo Triacylglycerol Biosynthesis TG(22:0/20:0/18:4(6Z,9Z,12Z,15Z)) (PW154823)

Organism: Bos taurus
Category: Metabolic
Propagated by homology from PW020458

## Description
A triglyceride (TG, triacylglycerol, TAG, or triacylglyceride) is an ester derived from glycerol and three fatty acids. Triglycerides are the main constituents of body fat in humans and other animals, as well as vegetable fat. They are also present in the blood to enable the bidirectional transference of adipose fat and blood glucose from the liver, and are a major component of human skin oils. (Wikipedia) De novo biosynthesis of triglycerides is also known as the phosphatidic acid pathway, and it is mainly associated with the liver and adipose tissue. All membrane-localized enzymes are coloured dark green in the image. First, dihydroxyacetone phosphate (or glycerone phosphate) from glycolysis is used by the cytosolic enzyme glycerol-3-phosphate dehydrogenase [NAD(+)] to synthesize sn-glycerol 3-phosphate. Second, the mitochondrial outer membrane enzyme glycerol-3-phosphate acyltransferase esterifies an acyl-group to the sn-1 position of sn-glycerol 3-phosphate to form 1-acyl-sn-glycerol 3-phosphate (lysophosphatidic acid or LPA). The next three steps are localized to the endoplasmic reticulum membrane. The enzyme 1-acyl-sn-glycerol-3-phosphate acyltransferase converts LPA into phosphatidic acid (1,2-diacyl-sn-glycerol 3-phosphate) by esterifying an acyl-group to the sn-2 position of the glycerol backbone. Next, magnesium-dependent phosphatidate phosphatase catalyzes the conversion of phosphatidic acid into diacylglycerol. Last, the enzyme diacylglycerol O-acyltransferase synthesizes triacylglycerol from diacylglycerol and a fatty acyl-CoA.

## Proteins
Glycerol-3-phosphate dehydrogenase [NAD(+)], cytoplasmic (GPD1, Q5EA88)

## Metabolites
Coenzyme A; DG(22:0/20:0/0:0); Dihydroxyacetone phosphate; Docosanoyl-CoA; Eicosanoyl-CoA; Glycerol 3-phosphate; Hydrogen Ion; LysoPA(22:0/0:0); NAD; NADH; PA(22:0/20:0); Phosphate; Stearidonoyl-CoA; TG(22:0/20:0/18:4(6Z,9Z,12Z,15Z)); Water

## Reactions among these elements
1. Dihydroxyacetone phosphate + NADH => Glycerol 3-phosphate + NAD; enzyme: Glycerol-3-phosphate dehydrogenase [NAD(+)], cytoplasmic (GPD1)
2. Docosanoyl-CoA + Glycerol 3-phosphate => Coenzyme A + LysoPA(22:0/0:0); enzyme: Glycerol-3-phosphate acyltransferase (GNPAT)
3. LysoPA(22:0/0:0) + Eicosanoyl-CoA => Coenzyme A + PA(22:0/20:0); enzyme: 1-Acyl-sn-glycerol-3-phosphate acyltransferase
4. PA(22:0/20:0) + Water => DG(22:0/20:0/0:0) + Phosphate; enzyme: Phosphatidate phosphatase
5. DG(22:0/20:0/0:0) + Stearidonoyl-CoA => TG(22:0/20:0/18:4(6Z,9Z,12Z,15Z)) + Coenzyme A; enzyme: Diacylglycerol O-acyltransferase